PWY-5667, PWY4FS-8 in an organism or community that the file does not name
Subsystem of Generated from BioCyc Pathway/Genome Database (SystemsBioinformatics/pub-data), a genome-scale metabolic model of an organism or community that the file does not name. It holds 4 reactions and 1 gene.

1. 1-acyl-sn-glycero-3-phosphate acyltransferase, EC 2.3.1.51
   an acyl-CoA + a 1-acyl-sn-glycerol 3-phosphate → a 1,2-diacyl-sn-glycerol 3-phosphate + coenzyme A  (CCO-CYTOSOL)
   Note: BIOCYC: RXN-1623

2. RXN-1381-PALMITYL-COA/GLYCEROL-3P//1-PALMITOYLGLYCEROL-3-PHOSPHATE/CO-A.63., EC 2.3.1.15
   sn-glycerol 3-phosphate + palmitoyl-CoA → 1-palmitoyl-sn-glycerol 3-phosphate + coenzyme A  (CCO-CYTOSOL)
   Genes: BP1718
   Note: BIOCYC: RXN-1381

3. RXN-1381-TETRADECANOYL-COA/GLYCEROL-3P//CPD-18379/CO-A.46., EC 2.3.1.15
   sn-glycerol 3-phosphate + myristoyl-CoA → 1-myristoyl-sn-glycerol 3-phosphate + coenzyme A  (CCO-CYTOSOL)
   Genes: BP1718
   Note: BIOCYC: RXN-1381

4. RXN-1381-STEAROYL-COA/GLYCEROL-3P//CPD0-2113/CO-A.41., EC 2.3.1.15
   sn-glycerol 3-phosphate + stearoyl-CoA → 1-stearoyl-sn-glycerol 3-phosphate + coenzyme A  (CCO-CYTOSOL)
   Genes: BP1718
   Note: BIOCYC: RXN-1381